One subsystem of Path2Models BMID000000141039, a genome-scale metabolic model of Agrobacterium sp. (strain H13-3): 4 reactions and 13 genes.
The model assigns no subsystems; reactions are grouped by the KEGG pathway of their KEGG reaction, so a group may be only a fragment of its pathway. Arrows are two-way because the pipeline did not curate directions.

1. D-alanine:D-alanine ligase (ADP-forming), EC 6.3.2.4
   H(+) + D-alanyl-D-alanine + ADP + phosphate <=> 2 D-alanine zwitterion + ATP  (intracellular)
   Genes: AGROH133_07410 or AGROH133_14578 or MetaCyc_GH59_5040_MONOMER or MetaCyc_GH59_2045_MONOMER

2. D-Alanine:2-oxoglutarate aminotransferase, EC 2.6.1.21
   pyruvate + D-glutamate <=> D-alanine zwitterion + 2-oxoglutarate  (intracellular)
   Genes: AGROH133_08522 or MetaCyc_GH59_2451_MONOMER

3. alanine racemase, EC 5.1.1.1
   D-alanine zwitterion <=> L-alanine zwitterion  (intracellular)
   Genes: AGROH133_05164 or AGROH133_11117 or MetaCyc_GH59_2711_MONOMER or MetaCyc_GH59_3507_MONOMER or MetaCyc_GH59_4074_MONOMER or MetaCyc_GH59_1023_MONOMER

4. D-Alanine:poly(ribitol phosphate) ligase (AMP-forming), EC 6.1.1.13
   H(+) + diphosphate(3-) + AMP + O-D-alanyl-poly(ribitol phosphate) <=> D-alanine zwitterion + poly(ribitol phosphate) + ATP  (intracellular)
   Genes: MetaCyc_GH59_2535_MONOMER

Subsystem: D-Alanine metabolism